2807625.3 (emmamglass/PATHGENN): alpha-Linolenic acid metabolism
Organism: Staphylococcus sp. SM3655
3 reactions and 1 gene.
The model file names no subsystems; reactions are grouped by the subsystem or pathway that their identifiers have in BiGG, VMH, KEGG or MetaCyc, so a group may be only a fragment of its pathway.
Identifiers like sau:SA0223 are KEGG genes, often of other species, which seem to stand in for this genome's matching genes.

1. rxn07689, EC 2.3.1.16
   (+)-7-Isojasmonic acid CoA + Acetyl-CoA <=> 3-Oxo-OPC4-CoA + CoA  (cytosol)
   Genes: sau:SA0223

2. rxn07681, EC 2.3.1.16
   OPC6-CoA + Acetyl-CoA <=> 3-Oxo-OPC8-CoA + CoA  (cytosol)
   Genes: sau:SA0223

3. rxn07685, EC 2.3.1.16
   OPC4-CoA + Acetyl-CoA <=> 3-Oxo-OPC6-CoA + CoA  (cytosol)
   Genes: sau:SA0223